Fischerella-sp-NIES-3754 (paromita98/RECONSTRUCTION-OF-GENOME-SCALE-METABOLIC-MODEL): glucose and glucose-1-phosphate degradation
Organism: an organism or community that the file does not name
13 reactions.

1. ATP:D-glucose 6-phosphotransferase, EC 2.7.1.1, 2.7.1.2
   D-Glucose + ATP -> H+ + ADP + D-glucose-6-phosphate  (cytosol)

2. alpha-D-Glucose 1-phosphate 1,6-phosphomutase, EC 5.4.2.2, 2.7.5.1
   Glucose-1-phosphate <-> D-glucose-6-phosphate  (cytosol)

3. D-Ribose 1,5-phosphomutase, EC 5.4.2.2, 2.7.5.1
   Ribose 1-phosphate <-> ribose-5-phosphate  (cytosol)

4. D-Glucono-1,5-lactone lactonohydrolase, EC 3.1.1.17
   H2O + Gluconolactone -> H+ + GLCN  (cytosol)

5. ATP:beta-D-glucose 6-phosphotransferase, EC 2.7.1.1, 2.7.1.2
   ATP + beta-D-Glucose -> H+ + ADP + beta-D-Glucose 6-phosphate  (cytosol)

6. alpha-D-glucose 1,6-phosphomutase, EC 5.4.2.2, 2.7.5.1
   Glucose-1-phosphate <-> beta-D-Glucose 6-phosphate  (cytosol)

7. L-Arabinono-1,5-lactone lactonohydrolase, EC 3.1.1.17
   H2O + L-Arabinono-1,5-lactone -> H+ + L-Arabinonate  (cytosol)

8. L-Gulono-1,4-lactone lactonohydrolase, EC 3.1.1.17
   H2O + L-Gulonolactone <-> H+ + Gulonate  (cytosol)

9. alpha-D-Hexose 1-phosphate 1,6-phosphomutase, EC 5.4.2.2, 2.7.5.1
   alpha-D-Hexose 1-phosphate <-> alpha-D-Hexose 6-phosphate  (cytosol)

10. epsilon-Caprolactone lactonohydrolase, EC 3.1.1.17
   H2O + 2-Oxepanone -> H+ + 6-Hydroxyhexanoate  (cytosol)

11. L-Dehydroascorbate lactonohydrolase, EC 3.1.1.17
   H2O + Dehydroascorbate -> 2,3-Dioxo-L-gulonate  (cytosol)

12. D-Ribose 1,5-phosphomutase, EC 5.4.2.2, 2.7.5.1
   Ribose 1-phosphate <-> alpha-D-Ribose 5-phosphate  (cytosol)

13. ATP:alpha-D-glucose 6-phosphotransferase, EC 2.7.1.1, 2.7.1.2
   ATP + ALPHA-D-GLUCOSE -> H+ + ADP + 6-O-phosphonato-alpha-D-glucopyranose  (cytosol)